Arginine and proline metabolism in Limosilactobacillus reuteri
Subsystem of Lreu_SD2112 (Lactobacillus_reuteri_MM41A_GEM), a genome-scale metabolic model of Limosilactobacillus reuteri. It holds 13 reactions and 21 genes.
The model file names no subsystems; reactions are grouped by the subsystem or pathway that their identifiers have in BiGG, VMH, KEGG or MetaCyc, so a group may be only a fragment of its pathway.

1. 4-aminobutyrate transaminase (ABTA), EC 2.6.1.19
   4-Aminobutanoate + 2-Oxoglutarate -> L-Glutamate + Succinic semialdehyde  (cytosol)
   Genes: b2662_missing or HMPREF0538_RS06755
   Rhea 23352, 23353; KEGG R01648; MetaNetX MNXR95186

2. Acetylornithine transaminase (ACOTA), EC 2.6.1.11
   N2-Acetyl-L-ornithine + 2-Oxoglutarate <-> N-Acetyl-L-glutamate 5-semialdehyde + L-Glutamate  (cytosol)
   Genes: (b2662_missing or b1748_missing or b3359_missing or HMPREF0538_RS06755) or (LAR_RS00985_missing or HMPREF0538_RS07835)
   Rhea 18049, 18050; KEGG R02283; MetaNetX MNXR95388

3. Glutamate 5-kinase (GLU5K), EC 2.7.2.11
   ATP + L-Glutamate -> ADP + L-Glutamate 5-phosphate  (cytosol)
   Genes: HMPREF0538_RS07670
   Rhea 14877, 14878; KEGG R00239; MetaNetX MNXR100277

4. Glutamate-5-semialdehyde dehydrogenase (G5SD), EC 1.2.1.41
   L-Glutamate 5-phosphate + H+ + NADPH -> L-Glutamate 5-semialdehyde + NADP+ + Phosphate  (cytosol)
   Genes: HMPREF0538_RS07665
   Rhea 19541, 19542; KEGG R03313; MetaNetX MNXR99896

5. L-glutamate 5-semialdehyde dehydratase (spontaneous) (G5SADs)
   L-Glutamate 5-semialdehyde <-> 1-Pyrroline-5-carboxylate + H2O + H+  (cytosol)
   Rhea 28234, 28235; KEGG R03314; MetaNetX MNXR99897

6. Pyrroline-5-carboxylate reductase (P5CR), EC 1.5.1.2
   1-Pyrroline-5-carboxylate + 2 H+ + NADPH -> NADP+ + L-Proline  (cytosol)
   Genes: HMPREF0538_RS07660
   Rhea 14109, 14110; KEGG R01251; MetaNetX MNXR102302

7. Ornithine transaminase (ORNTA), EC 2.6.1.13
   2-Oxoglutarate + L Ornithine <-> L-Glutamate 5-semialdehyde + L-Glutamate  (cytosol)
   Genes: HMPREF0538_RS06755

8. Carbamoyl-phosphate synthase (glutamine-hydrolysing) (CBPS), EC 6.3.5.5
   2 ATP + L-Glutamine + H2O + Bicarbonate -> 2 ADP + Carbamoyl phosphate + L-Glutamate + 2 H+ + Phosphate  (cytosol)
   Genes: ((HMPREF0538_RS06015 and HMPREF0538_RS06020) or (lp_0526_missing and lp_0527_missing)) or ((HMPREF0538_RS06015 and HMPREF0538_RS06020) or (HMPREF0538_RS10925 and HMPREF0538_RS10930))
   Rhea 18633, 18634; KEGG R00575; MetaNetX MNXR96485

9. Ornithine carbamoyltransferase (OCBT), EC 2.1.3.3
   Carbamoyl phosphate + L Ornithine <-> L-Citrulline + H+ + Phosphate  (cytosol)
   Genes: b4254_missing or HMPREF0538_RS08120
   Rhea 19513, 19514; KEGG R01398; MetaNetX MNXR102137

10. Argininosuccinate synthase (ARGSS), EC 6.3.4.5
   L-Aspartate + ATP + L-Citrulline -> AMP + N(omega)-(L-Arginino)succinate + H+ + Diphosphate  (cytosol)
   Genes: HMPREF0538_RS09910
   Rhea 10932, 10933; KEGG R01954; MetaNetX MNXR95949

11. Argininosuccinate lyase (ARGSL), EC 4.3.2.1
   N(omega)-(L-Arginino)succinate <-> L-Arginine + Fumarate  (cytosol)
   Genes: HMPREF0538_RS09915
   Rhea 24020, 24021; KEGG R01086; MetaNetX MNXR95948

12. arginine deiminase (ARGDI), EC 3.5.3.6
   L-Arginine + H2O -> L-Citrulline + Ammonium  (cytosol)
   Genes: HMPREF0538_RS08210

13. Methylthioadenosine nucleosidase (MTAN), EC 3.2.2.16, 3.2.2.9
   5-Methylthioadenosine + H2O -> 5-Methylthio-D-ribose + Adenine  (cytosol)
   Genes: HMPREF0538_RS09230
   Rhea 13617, 13618; KEGG R01401; MetaNetX MNXR101744

Genes: b2662_missing, HMPREF0538_RS06755, b1748_missing, b3359_missing, LAR_RS00985_missing, HMPREF0538_RS07835, HMPREF0538_RS08210, HMPREF0538_RS09915, HMPREF0538_RS09910, HMPREF0538_RS06015, HMPREF0538_RS06020, lp_0526_missing, lp_0527_missing, HMPREF0538_RS10925, HMPREF0538_RS10930, HMPREF0538_RS07665, HMPREF0538_RS07670, HMPREF0538_RS09230, b4254_missing, HMPREF0538_RS08120, HMPREF0538_RS07660